Gut microbiome atlas model msp_0906: Glycolysis / Gluconeogenesis
Organism: [Clostridium] sp. 2789STDY5834924 (metagenomic species pangenome msp_0906)
18 reactions.
The model file names no subsystems; reactions are grouped by the subsystem or pathway that their identifiers have in BiGG, VMH, KEGG or MetaCyc, so a group may be only a fragment of its pathway.

1. ATP:oxaloacetate carboxy-lyase (transphosphorylating), EC 4.1.1.49
   ATP + Oxaloacetate + H+ → ADP + CO2 + Phosphoenolpyruvate  (cytosol)

2. ATP:pyruvate O2-phosphotransferase, EC 2.7.1.40
   ADP + Phosphoenolpyruvate → ATP + Pyruvate  (cytosol)

3. pyruvate:thiamin diphosphate acetaldehydetransferase, EC 1.2.4.1, 2.2.1.6, 4.1.1.1
   Pyruvate + TPP + H+ → CO2 + 2-Hydroxyethyl-ThPP  (cytosol)

4. (S)-Lactate:NAD+ oxidoreductase, EC 1.1.1.27
   NADH + Pyruvate + H+ → NAD + L-Lactate  (cytosol)

5. 2-Phospho-D-glycerate hydro-lyase, EC 4.2.1.11
   2-Phospho-D-glycerate ⇌ H2O + Phosphoenolpyruvate  (cytosol)

6. Ethanol:NAD+ oxidoreductase, EC 1.1.1.1, 1.1.1.71
   NAD + Ethanol ⇌ NADH + H+ + Acetaldehyde  (cytosol)

7. alpha-D-Glucose 1-phosphate 1,6-phosphomutase, EC 5.4.2.2, 5.4.2.5
   Glucose-1-phosphate ⇌ D-glucose-6-phosphate  (cytosol)

8. alpha-D-Glucose 6-phosphate ketol-isomerase, EC 5.1.3.15, 5.3.1.9
   D-glucose-6-phosphate ⇌ beta-D-Glucose 6-phosphate  (cytosol)

9. beta-D-Glucose 6-phosphate ketol-isomerase, EC 5.3.1.9
   beta-D-Glucose 6-phosphate ⇌ D-fructose-6-phosphate  (cytosol)

10. D-Glyceraldehyde-3-phosphate:NAD+ oxidoreductase(phosphorylating), EC 1.2.1.12, 1.2.1.13, 1.2.1.59
   NAD + Phosphate + Glyceraldehyde3-phosphate ⇌ NADH + 1,3-Bisphospho-D-glycerate  (cytosol)

11. ATP:3-phospho-D-glycerate 1-phosphotransferase, EC 2.7.2.3
   ADP + 1,3-Bisphospho-D-glycerate → ATP + H+ + 3-Phosphoglycerate  (cytosol)

12. 2-Phospho-D-glycerate 2,3-phosphomutase, EC 5.4.2.1, 5.4.2.4
   2-Phospho-D-glycerate ⇌ 3-Phosphoglycerate  (cytosol)

13. alpha-D-Glucose 1-epimerase, EC 5.1.3.3
   D-Glucose ⇌ beta-D-Glucose  (cytosol)

14. ATP:D-glucose 6-phosphotransferase, EC 2.7.1.1, 2.7.1.2
   ATP + beta-D-Glucose → ADP + beta-D-Glucose 6-phosphate  (cytosol)

15. acetyl-CoA:enzyme N6-(dihydrolipoyl)lysine S-acetyltransferase, EC 2.3.1.12
   Acetyl-CoA + Dihydrolipoamide ⇌ CoA + S-Acetyldihydrolipoamide  (cytosol)

16. Protein-N(pai)-phosphohistidine:sugar N(pai)-phosphotransferase, EC 2.7.1.69
   D-Glucose + H+ + Protein N-pros-phosphohistidine → D-glucose-6-phosphate + Protein histidine  (cytosol)

17. Protein-N(pai)-phosphohistidine:sugar N(pai)-phosphotransferase, EC 2.7.1.69
   H+ + Salicin + Protein N-pros-phosphohistidine → Salicin-6P + Protein histidine  (cytosol)

18. Protein-N(pai)-phosphohistidine:sugar N(pai)-phosphotransferase, EC 2.7.1.69
   H+ + Ursin + Protein N-pros-phosphohistidine → Arbutin-6P + Protein histidine  (cytosol)